Alanine, aspartate and glutamate metabolism in Oceanithermus profundus DSM 14977
Subsystem of KBase model GCF_000183745.1, a genome-scale metabolic model of Oceanithermus profundus DSM 14977. It holds 12 reactions and 13 genes.
The model file names no subsystems; reactions are grouped by the subsystem or pathway that their identifiers have in BiGG, VMH, KEGG or MetaCyc, so a group may be only a fragment of its pathway.

reaction | equation | compartment | EC | gene rule | PMID
rxn00503_c0: (S)-1-pyrroline-5-carboxylate:NAD+ oxidoreductase | 2 H2O + NAD + 1-Pyrroline-5-carboxylate <-> NADH + L-Glutamate + H+ | cytosol | 1.5.1.12 | OCEPR_RS10305 | -
rxn00555_c0: L-glutamine:D-fructose-6-phosphate isomerase (deaminating) | L-Glutamine + D-fructose-6-phosphate <-> L-Glutamate + D-Glucosamine phosphate | cytosol | 2.6.1.16 | OCEPR_RS01585 | -
rxn00182_c0: L-Glutamate:NAD+ oxidoreductase (deaminating) | H2O + NAD + L-Glutamate <-> NADH + NH3 + 2-Oxoglutarate + H+ | cytosol | 1.4.1.2, 1.4.1.3, 1.4.1.4 | OCEPR_RS10040 or (OCEPR_RS08405 and OCEPR_RS08410) | -
rxn01204_c0: 4-Aminobutanoate:2-oxoglutarate aminotransferase | 2-Oxoglutarate + GABA <-> L-Glutamate + 4-Oxobutanoate | cytosol | 2.6.1.19 | OCEPR_RS04915 | -
rxn00187_c0: L-Glutamate:ammonia ligase (ADP-forming) | ATP + NH3 + L-Glutamate -> ADP + Phosphate + L-Glutamine + H+ | cytosol | 6.3.1.2 | OCEPR_RS04445 | -
rxn00085_c0: L-Glutamate:NADP+ oxidoreductase (transaminating) | NADP + 2 L-Glutamate <-> NADPH + 2-Oxoglutarate + L-Glutamine + H+ | cytosol | 1.4.1.13 | OCEPR_RS05880 | -
rxn00184_c0: L-Glutamate:NADP+ oxidoreductase (deaminating) | H2O + NADP + L-Glutamate <-> NADPH + NH3 + 2-Oxoglutarate + H+ | cytosol | 1.4.1.3, 1.4.1.4 | OCEPR_RS08405 and OCEPR_RS08410 | -
rxn00260_c0: L-Aspartate:2-oxoglutarate aminotransferase | 2-Oxoglutarate + L-Aspartate <-> L-Glutamate + Oxaloacetate | cytosol | 2.6.1.1 | OCEPR_RS01135 and OCEPR_RS10695 | -
rxn00278_c0: L-Alanine:NAD+ oxidoreductase (deaminating) | H2O + NAD + L-Alanine <-> NADH + NH3 + Pyruvate + H+ | cytosol | 1.4.1.1 | OCEPR_RS10070 | -
rxn01434_c0: L-Citrulline:L-aspartate ligase (AMP-forming) | ATP + L-Aspartate + Citrulline <-> PPi + AMP + 2 H+ + L-Argininosuccinate | cytosol | 6.3.4.5 | OCEPR_RS03880 | -
rxn00802_c0: 2-(Nomega-L-arginino)succinate arginine-lyase (fumarate-forming) | L-Argininosuccinate <-> L-Arginine + Fumarate | cytosol | 4.3.2.1 | OCEPR_RS03885 | -
rxn00340_c0: L-Aspartate:ammonia ligase (AMP-forming) | ATP + NH3 + L-Aspartate -> PPi + AMP + 2 H+ + L-Asparagine | cytosol | 6.3.1.1, 6.3.5.4 | - | -